One subsystem of AGORA2 Enterococcus faecium VAN 219, a genome-scale metabolic model of Enterococcus faecium VAN 219, version 2.01: 6 reactions and 8 genes.

1. Alanine Racemase, EC 5.1.1.1
   L-alanine ⇌ D-alanine  (cytosol)
   Genes: 1157466.3.191.peg
   Rhea 20252; KEGG R00401; MetaNetX MNXR95693

2. D-alanine--D-alanine ligase (EC 6.3.2.4)
   2 D-alanine + ATP → ADP + D-Alanyl-D-alanine + proton + hydrogenphosphate  (cytosol)
   MetaNetX MNXR614

3. Argininosuccinate Lyase, EC 4.3.2.1
   N(omega)-(L-Arginino)succinate ⇌ L-arginine + Fumarate  (cytosol)
   Genes: 1157466.3.2089_25.peg
   Rhea 24023; KEGG R01086; MetaNetX MNXR95948

4. Asparagine Synthase (Glutamine-Hydrolysing), EC 6.3.5.4
   L-aspartate + ATP + L-glutamine + Water → AMP + L-asparagine + L-glutamate + proton + Diphosphate  (cytosol)
   Genes: 1157466.3.1473_11.peg
   Rhea 12231; KEGG R00578; MetaNetX MNXR96059

5. L-Asparagine Amidohydrolase / Cyanoamino Acid Metabolism / Nitrogen Metabolism Ec:3.5.1.1 Ec:3.5.1.38
   L-asparagine + Water → L-aspartate + Ammonium  (cytosol)
   Genes: 1157466.3.2546_15.peg
   MetaNetX MNXR81754

6. Aspartate Transaminase, EC 2.6.1.1
   2-Oxoglutarate + L-aspartate ⇌ L-glutamate + Oxaloacetate  (cytosol)
   Genes: 1157466.3.1011.peg or 1157466.3.1222.peg or 1157466.3.1368.peg or 1157466.3.747.peg
   Rhea 21827; KEGG R00355; MetaNetX MNXR96079

Genes: 1157466.3.191.peg, 1157466.3.2089_25.peg, 1157466.3.1473_11.peg, 1157466.3.1011.peg, 1157466.3.1222.peg, 1157466.3.1368.peg, 1157466.3.747.peg, 1157466.3.2546_15.peg

Subsystem: Alanine and aspartate metabolism